One subsystem of 1163742.3 (emmamglass/PATHGENN), a genome-scale metabolic model of Helicobacter pylori PeCan18: 10 reactions and 11 genes.
The model file names no subsystems; reactions are grouped by the subsystem or pathway that their identifiers have in BiGG, VMH, KEGG or MetaCyc, so a group may be only a fragment of its pathway.
Identifiers like hca:HPPC18_07065 are KEGG genes, often of other species, which seem to stand in for this genome's matching genes.

1. N6-(L-1,3-Dicarboxypropyl)-L-Lysine:Nad+ Oxidoreductase (L-Lysine-Forming), EC 1.5.1.7
   Saccharopine + H2O + NAD <-> L-Lysine + NADH + 2-Oxoglutarate + H+  (cytosol)
   Genes: hca:HPPC18_07065

2. N-Succinyl-L-2,6-Diaminoheptanedioate:2-Oxoglutarate Amino-Transferase, EC 2.6.1.17
   2-Oxoglutarate + N-Succinyl-L-2,6-diaminopimelate <-> N-Succinyl-L-2-amino-6-oxopimelate + L-Glutamate  (cytosol)
   Genes: hty:BN2458_PEG1336

3. Succinyl-Coa:2,3,4,5-Tetrahydropyridine-2,6-Dicarboxylate N-Succinyltransferase, EC 2.3.1.117
   H2O + Succinyl-CoA + tetrahydrodipicolinate <-> N-Succinyl-L-2-amino-6-oxopimelate + CoA  (cytosol)
   Genes: hca:HPPC18_03015

4. (S)-2,3,4,5-tetrahydropyridine-2,6-dicarboxylate:NAD(P)+ oxidoreductase, EC 1.3.1.26
   tetrahydrodipicolinate + NAD <-> Dihydrodipicolinate + NADH + H+  (cytosol)
   Genes: hca:HPPC18_02430

5. (S)-2,3,4,5-tetrahydropyridine-2,6-dicarboxylate:NAD(P)+ oxidoreductase, EC 1.3.1.26
   NADP + tetrahydrodipicolinate <-> NADPH + H+ + Dihydrodipicolinate  (cytosol)
   Genes: hca:HPPC18_02430

6. N-Succinyl-LL-2,6-diaminoheptanedioate amidohydrolase, EC 3.5.1.18
   N-Succinyl-L-2,6-diaminopimelate + H2O <-> Succinate + LL-2,6-Diaminopimelate  (cytosol)
   Genes: hca:HPPC18_01055

7. DAPE, EC 5.1.1.7
   LL-2,6-Diaminopimelate <-> meso-2,6-Diaminopimelate  (cytosol)
   Genes: hca:HPPC18_02715

8. DAP-decarboxylase, EC 4.1.1.20
   H+ + meso-2,6-Diaminopimelate -> CO2 + L-Lysine  (cytosol)
   Genes: hca:HPPC18_01450

9. Udp-N-Acetylmuramoyl-L-Alanyl-D-Glutamate:(L)-Meso-2,6-Diaminoheptanedioate Gamma-Ligase (Adp-Forming), EC 6.3.2.13
   ATP + meso-2,6-Diaminopimelate + UDP-N-acetylmuramoyl-L-alanyl-D-glutamate -> UDP-N-acetylmuramoyl-L-alanyl-D-gamma-glutamyl-meso-2-6-diaminopimelate + ADP + Phosphate + H+  (cytosol)
   Genes: hca:HPPC18_07125

10. UDP-N-acetylmuramoyl-L-alanyl-D-glutamyl-meso-2,6-diaminopimeloyl-D-alanyl-D-alanine synthetase, EC 6.3.2.10, 6.3.2.15
   Ala-Ala + UDP-N-acetylmuramoyl-L-alanyl-D-gamma-glutamyl-meso-2-6-diaminopimelate + ATP <-> UDP-N-acetylmuramoyl-L-alanyl-D-glutamyl-6-carboxy-L-lysyl-D-alanyl- D-alanine + ADP + Phosphate + H+  (cytosol)
   Genes: hmo:HM1_1592 or upv:EJN92_15375 or hca:HPPC18_03635

Genes: hca:HPPC18_07065, hca:HPPC18_02715, hmo:HM1_1592, upv:EJN92_15375, hca:HPPC18_03635, hca:HPPC18_02430, hca:HPPC18_01055, hca:HPPC18_01450, hty:BN2458_PEG1336, hca:HPPC18_07125, hca:HPPC18_03015

Subsystem: Lysine biosynthesis